Clostridium difficile 630 (csbl/Jenior_CdifficileGENRE_2021), a genome-scale metabolic model of Clostridioides difficile 630: subsystems with one or two reactions
The model file names no subsystems; reactions are grouped by the subsystem or pathway that their identifiers have in BiGG, VMH, KEGG or MetaCyc, so a group may be only a fragment of its pathway.

(aminomethyl)phosphonate degradation
- H2O + PPi -> 2 Phosphate + H+ in the cytosol. diphosphate phosphohydrolase (EC 3.6.1.1), encoded by 272563.8.peg.353.

Taurine and hypotaurine metabolism
- ADP + Acetylphosphate -> ATP + Acetate in the cytosol. ATP:acetate phosphotransferase (EC 2.7.2.1, 2.7.2.15), encoded by 272563.8.peg.1233.

Glycerophospholipid metabolism
- H2O + CDPglycerol <-> CMP + 2 H+ + Glycerol-3-phosphate in the cytosol. CDPglycerol phosphoglycerohydrolase (EC 3.6.1.16), no gene assigned.
- NADP + Glycerol-3-phosphate <-> NADPH + H+ + Glycerone-phosphate in the cytosol. sn-Glycerol-3-phosphate:NADP+ 2-oxidoreductase (EC 1.1.1.94), encoded by 272563.8.peg.2754 or 272563.8.peg.2754.

Riboflavin metabolism
- ATP + Riboflavin -> ADP + FMN + H+ in the cytosol. ATP:riboflavin 5'-phosphotransferase (EC 2.7.1.26), encoded by 272563.8.peg.1382 and 272563.8.peg.1382.
- ATP + FMN -> PPi + FAD in the cytosol. ATP:FMN adenylyltransferase (EC 2.7.7.2), encoded by 272563.8.peg.1382 and 272563.8.peg.1382.

Pentose and glucuronate interconversions
- UTP + Glucose-1-phosphate <-> PPi + UDP-glucose in the cytosol. UTP:alpha-D-glucose-1-phosphate uridylyltransferase (EC 2.7.7.9), encoded by 272563.8.peg.2840 or 272563.8.peg.3656.

Methane metabolism
- D-fructose-1,6-bisphosphate <-> Glycerone-phosphate + Glyceraldehyde3-phosphate in the cytosol. D-fructose-1,6-bisphosphate D-glyceraldehyde-3-phosphate-lyase (glycerone-phosphate-forming) (EC 4.1.2.13), encoded by 272563.8.peg.423.

Starch and sucrose metabolism
- H2O + Trehalose 6-phosphate <-> D-Glucose + D-glucose-6-phosphate in the cytosol. alpha,alpha-Trehalose-6-phosphate phosphoglucohydrolase (EC 3.2.1.122, 3.2.1.93), encoded by 272563.8.peg.3235.
- UDP-glucose + D-Fructose <-> UDP + Sucrose in the cytosol. UDPglucose:D-fructose 2-alpha-D-glucosyltransferase (EC 2.4.1.13), no gene assigned.

Glyoxylate and dicarboxylate metabolism
- NAD + Glycine + Tetrahydrofolate <-> NADH + CO2 + NH3 + 5-10-Methylenetetrahydrofolate in the cytosol. glycine synthase (EC 1.4.4.2, 1.8.1.4, 2.1.2.10), encoded by 272563.8.peg.240 and 272563.8.peg.766.

Fructose and mannose metabolism
- D-fructose-1-phosphate <-> Glycerone-phosphate + D-Glyceraldehyde in the cytosol. D-Fructose 1-phosphate D-glyceraldehyde-3-phosphate-lyase (EC 4.1.2.13), encoded by 272563.8.peg.423.

D-Alanine metabolism
- L-Alanine <-> D-Alanine in the cytosol. alanine racemase (EC 5.1.1.1), no gene assigned.

Thiamine metabolism
- Pyruvate + H+ + Glyceraldehyde3-phosphate -> CO2 + 1-deoxy-D-xylulose5-phosphate in the cytosol. 1-Deoxy-D-xylulose-5-phosphate pyruvate-lyase (carboxylating) (EC 2.2.1.7), encoded by 272563.8.peg.1266.

Glycine, serine and threonine metabolism
- L-Threonine <-> Glycine + Acetaldehyde in the cytosol. L-threonine acetaldehyde-lyase (glycine-forming) (EC 4.1.2.5), encoded by 272563.8.peg.2716.

Glycerolipid metabolism
- NAD + Glycerol <-> NADH + H+ + D-Glyceraldehyde in the cytosol. Glycerol:NAD+ oxidoreductase (EC 1.1.1.-, 1.1.1.1, 1.1.1.21), encoded by 272563.8.peg.3111 or 272563.8.peg.3150 or 272563.8.peg.3249 or 272563.8.peg.354.

Arginine and proline metabolism
- L-Proline <-> D-Proline in the cytosol. proline racemase (EC 5.1.1.4), encoded by 272563.8.peg.3390.

Valine, leucine and isoleucine degradation
- 2-Oxoglutarate + L-Valine <-> L-Glutamate + 3-Methyl-2-oxobutanoate in the cytosol. L-valine aminotransferase, encoded by 272563.8.peg.1565.
- 2-Oxoglutarate + L-Isoleucine <-> L-Glutamate + 3MOP in the cytosol. L-isoleucine aminotransferase (EC 2.6.1.42), encoded by 272563.8.peg.1565.

L-isoleucine degradation I
- NAD + CoA + 3MOP <-> NADH + CO2 + 2-Methylbutyryl-CoA in the cytosol. (S)-3-methyl-2-oxopentanoate:NAD+ 2-oxidoreductase (CoA-methylbutanoylating) (EC 1.2.1.-, 1.2.1.25), no gene assigned.

Tyrosine metabolism
- L-Tyrosine <-> NH3 + 4-Coumarate in the cytosol. L-tyrosine ammonia-lyase (trans-p-hydroxycinnamate-forming) (EC 4.3.1.23, 4.3.1.25), no gene assigned.

Phenylalanine metabolism
- NADH + Acetate + 2 H+ + 4-Hydroxybenzoate <-> 2 H2O + NAD + 4-Coumarate in the cytosol. Hydroxybenzoate synthase, no gene assigned.

Lysine biosynthesis
- ATP + meso-2,6-Diaminopimelate + UDP-N-acetylmuramoyl-L-alanyl-D-glutamate -> ADP + Phosphate + H+ + UDP-N-acetylmuramoyl-L-alanyl-D-gamma-glutamyl-meso-2-6-diaminopimelate in the cytosol. UDP-N-acetylmuramoyl-L-alanyl-D-glutamate:(L)-meso-2,6-diaminoheptanedioate gamma-ligase (ADP-forming) (EC 6.3.2.13), no gene assigned.
- ATP + Ala-Ala + UDP-N-acetylmuramoyl-L-alanyl-D-gamma-glutamyl-meso-2-6-diaminopimelate -> ADP + Phosphate + H+ + UDP-N-acetylmuramoyl-L-alanyl-D-glutamyl-6-carboxy-L-lysyl-D-alanyl- D-alanine in the cytosol. UDP-N-acetylmuramoyl-L-alanyl-D-glutamyl-meso-2,6-diaminoheptanedioate:D-alanyl-D-alanine ligase(ADP-forming) (EC 6.3.2.10, 6.3.2.15), no gene assigned.

trehalose biosynthesis I
- UDP-glucose + D-glucose-6-phosphate <-> UDP + Trehalose 6-phosphate in the cytosol. UDPglucose:D-glucose-6-phosphate 1-alpha-D-glucosyltransferase (EC 2.4.1.15), no gene assigned.

vancomycin resistance I
- H2O + Ala-Ala <-> 2 D-Alanine in the cytosol. D-Ala-D-Ala dipeptidase (EC 3.4.13.22, 3.4.17.14), encoded by 272563.8.peg.1365 or 272563.8.peg.2607 or 272563.8.peg.2736 or 272563.8.peg.2464.

poly(ribitol phosphate) wall teichoic acid biosynthesis I (B. subtilis)
- UDP-N-acetyl-D-mannosamine + Undecaprenyl diphospho N-acetyl-glucosamine <-> UDP + N-Acetyl-beta-D-mannosaminyl-1,4-N-acetyl-D- glucosaminyldiphosphoundecaprenol in the cytosol. UDP-N-acetyl-D-mannosamine:N-acetyl-beta-D-glucosaminyldiphosphoundecaprenol beta-1,4-N-acetylmannosaminyltransferase (EC 2.4.1.187), no gene assigned.

enterobacterial common antigen biosynthesis
- UDP-N-acetylglucosamine + Undecaprenylphosphate <-> UMP + Undecaprenyl diphospho N-acetyl-glucosamine in the cytosol. UDP-N-acetyl-D-glucosamine:undecaprenyl-phosphate N-acetyl-D-glucosamine phosphotransferase (EC 2.7.8.33), encoded by 272563.8.peg.818.

Porphyrin and chlorophyll metabolism
- 3 O2 + 2 ProtoporphyrinogenIX <-> 6 H2O + 2 Protoporphyrin in the cytosol. Protoporphyrinogen-IX:oxygen oxidoreductase (EC 1.3.3.4), no gene assigned.

ATP biosynthesis
- ADP [cytosol] + Phosphate [cytosol] + H+ [periplasm] -> H2O [cytosol] + ATP [cytosol]. ATP synthase (four protons for one ATP) (EC 3.6.3.14, 7.1.2.2), encoded by 272563.8.peg.3633 and 272563.8.peg.3632 and 272563.8.peg.3636 and 272563.8.peg.3635 and 272563.8.peg.3634 and (272563.8.peg.3640 or 272563.8.peg.3641).